Cardiolipin Biosynthesis CL(12:0/i-16:0/i-17:0/i-17:0) (SMP0268713)

Organism: Mus musculus
Category: Metabolite Pathway / Metabolic

Summary
Cardiolipin (CL) is an important component of the inner mitochondrial membrane where it constitutes about 20% of the total lipid composition. It is essential for the optimal function of numerous enzymes that are involved in mitochondrial energy metabolism (Wikipedia). Cardiolipin biosynthesis occurs mainly in the mitochondria, but there also exists an alternative synthesis route for CDP-diacylglycerol that takes place in the endoplasmic reticulum. This second route may supplement this pathway. All membrane-localized enzymes are coloured dark green in the image. First, dihydroxyacetone phosphate (or glycerone phosphate) from glycolysis is used by the cytosolic enzyme glycerol-3-phosphate dehydrogenase [NAD(+)] to synthesize sn-glycerol 3-phosphate. Second, the mitochondrial outer membrane enzyme glycerol-3-phosphate acyltransferase esterifies an acyl-group to the sn-1 position of sn-glycerol 3-phosphate to form 1-acyl-sn-glycerol 3-phosphate (lysophosphatidic acid or LPA). Third, the enzyme 1-acyl-sn-glycerol-3-phosphate acyltransferase converts LPA into phosphatidic acid (PA or 1,2-diacyl-sn-glycerol 3-phosphate) by esterifying an acyl-group to the sn-2 position of the glycerol backbone. PA is then transferred to the inner mitochondrial membrane to continue cardiolipin synthesis. Fourth, magnesium-dependent phosphatidate cytidylyltransferase catalyzes the conversion of PA into CDP-diacylglycerol. Fifth, CDP-diacylglycerol--glycerol-3-phosphate 3-phosphatidyltransferase synthesizes phosphatidylglycerophosphate (PGP). Sixth, phosphatidylglycerophosphatase and protein-tyrosine phosphatase dephosphorylates PGP to form phosphatidylglycerol (PG). Last, cardiolipin synthase catalyzes the synthesis of cardiolipin by transferring a phosphatidyl group from a second CDP-diacylglycerol to PG. It requires a divalent metal cation cofactor.

References
PMID 3027100, PMID 3755721, PMID 3015943, PMID 1721057, PMID 16682971, PMID 16141072